One subsystem of bin.7.orig (franciscozorrilla/metaGEM), a genome-scale metabolic model of an organism or community that the file does not name: 4 reactions and 2 genes.
The model file names no subsystems; reactions are grouped by the subsystem or pathway that their identifiers have in BiGG, VMH, KEGG or MetaCyc, so a group may be only a fragment of its pathway.

1. Imidazoleglycerol phosphate dehydratase, EC 4.2.1.19
   D-erythro-1-(Imidazol-4-yl)glycerol 3-phosphate + H+ → H2O + 3-(Imidazol-4-yl)-2-oxopropyl phosphate  (cytosol)
   Genes: NODE_2389_length_2101_cov_3_438905

2. Histidinol phosphate transaminase, EC 2.6.1.9
   L-Glutamate + 3-(Imidazol-4-yl)-2-oxopropyl phosphate → 2-Oxoglutarate + H+ + L-Histidinol phosphate  (cytosol)

3. Ornithine transaminase, EC 2.6.1.13
   2-Oxoglutarate + L Ornithine → L-Glutamate + L-Glutamate 5-semialdehyde  (cytosol)

4. Ornithine carbamoyltransferase, EC 2.1.3.3
   Carbamoyl phosphate + L Ornithine ⇌ L-Citrulline + H+ + Phosphate  (cytosol)
   Genes: NODE_4302_length_1511_cov_3_423077

Subsystem: Amino acids and related molecules